gallate degradation III (anaerobic) in an organism or community that the file does not name
Subsystem of metacyc_16_0_correct_with_REVERSE (sthiele/pyasp), a genome-scale metabolic model of an organism or community that the file does not name. It holds 5 reactions.
The model file names no subsystems; reactions are grouped by the subsystem or pathway that their identifiers have in BiGG, VMH, KEGG or MetaCyc, so a group may be only a fragment of its pathway.

- dihydrophloroglucinol: C6H8O3 + NADP+: C21H25N7O17P3 <=> H+: H + phloroglucinol: C6H6O3 + NADPH: C21H26N7O17P3 in the CCO-CYTOSOL. dihydrophloroglucinol:NADP+ oxidoreductase, no gene assigned.
- H+: H + gallate: C7H5O5 <=> CO2: CO2 + pyrogallol: C6H6O3 in the CCO-CYTOSOL. Gallate carboxy-lyase, no gene assigned.
- dihydrophloroglucinol: C6H8O3 + OH-: HO => 3-hydroxy-5-oxohexanoate: C6H9O4 in the CCO-CYTOSOL. rxn07622, no gene assigned.
- 3-hydroxy-5-oxohexanoate: C6H9O4 + acetyl-CoA: C23H34N7O17P3S <=> 3-hydroxy-5- oxohexanoyl-CoA: C27H40N7O19P3S + acetate: C2H3O2 in the CCO-CYTOSOL. 3-hydroxy-5-oxohexanoyl-CoA:acetate CoA-transferase, no gene assigned.
- 3-hydroxy-5- oxohexanoyl-CoA: C27H40N7O19P3S + coenzyme A: C21H32N7O16P3S => (S)-3-hydroxybutanoyl-CoA: C25H38N7O18P3S + acetyl-CoA: C23H34N7O17P3S in the CCO-CYTOSOL. rxn07624, no gene assigned.